Nitrotoluene degradation in Escherichia coli 'BL21-Gold(DE3)pLysS AG'
Subsystem of Path2Models BMID000000141637, a genome-scale metabolic model of Escherichia coli 'BL21-Gold(DE3)pLysS AG'. It holds 4 reactions and 7 genes.
The model assigns no subsystems; reactions are grouped by the KEGG pathway of their KEGG reaction, so a group may be only a fragment of its pathway. Arrows are two-way because the pipeline did not curate directions.

- 2,4-Diamino-6-nitrotoluene <=> 2,4-Diamino-6-hydroxylaminotoluene in the intracellular. R08034 (EC 1.12.7.2, 1.12.99.6, 1.2.7.1, 1.2.7.4, 1.2.99.2, 2.1.1.245), encoded by ECBD_0741 or ECBD_0744 or ECBD_2622 or ECBD_2623. KEGG R08034.
- H2O + 2-hydroxylamino-4,6-dinitrotoluene + 2 NAD(+) <=> 2 H(+) + 2 NADH(2-) + 2,4,6-trinitrotoluene in the intracellular. R08042 (EC 1.-.-.-), encoded by ECBD_1993 or ECBD_2743 or ECBD_3084. KEGG R08042.
- 2 H(+) + 2 NADH(2-) + 2,4,6-trinitrotoluene <=> 4-hydroxylamino-2,6-dinitrotoluene + H2O + 2 NAD(+) in the intracellular. R08017 (EC 1.-.-.-), encoded by ECBD_1993 or ECBD_2743 or ECBD_3084. KEGG R08017.
- 2 H(+) + 2,4,6-trinitrotoluene + 2 NADPH <=> 4-hydroxylamino-2,6-dinitrotoluene + H2O + 2 NADP(+) in the intracellular. R08014 (EC 1.-.-.-, 1.7.1.-), encoded by ECBD_1993 or ECBD_2743 or ECBD_3084. KEGG R08014.